Butanoate metabolism in an organism or community that the file does not name
Subsystem of SRR9205698.asm1 (Gibbons-Lab/2021_microbiome_course_data), a genome-scale metabolic model of an organism or community that the file does not name. It holds 17 reactions and 12 genes.
The model file names no subsystems; reactions are grouped by the subsystem or pathway that their identifiers have in BiGG, VMH, KEGG or MetaCyc, so a group may be only a fragment of its pathway.

reaction | equation | compartment | EC | gene rule | PMID
AAAN | Acetaldehyde + Acetyl-CoA + H+ + Nicotinamide adenine dinucleotide - reduced <=> S-acetoin + Coenzyme A + Nicotinamide adenine dinucleotide | cytosol | - | k141_60_1 | -
Alcohol dehydrogenase (butanol) NADP depnedent | Butanol + Nicotinamide adenine dinucleotide phosphate => Butanal + H+ + Nicotinamide adenine dinucleotide phosphate - reduced | cytosol | 1.1.1.-, 1.1.1.1, 1.1.1.188, 1.1.1.2, 1.1.1.21 | k141_37_256 | -
Butanol synthase | Butanal + H+ + Nicotinamide adenine dinucleotide - reduced <=> 1-Butanol + Nicotinamide adenine dinucleotide | cytosol | 1.1.1.- | k141_1_87 or k141_37_256 or k141_48_152 or k141_48_31 | -
Butanol synthase (NADPH) | Butanal + H+ + Nicotinamide adenine dinucleotide phosphate - reduced => 1-Butanol + Nicotinamide adenine dinucleotide phosphate | cytosol | 1.1.1.-, 1.1.1.1, 1.1.1.188, 1.1.1.2, 1.1.1.21 | k141_1_87 or k141_37_256 | -
3-HYDROXYBUTYRATE-DEHYDROGENASE-RXN | (R)-3-Hydroxybutanoate + Nicotinamide adenine dinucleotide <=> Acetoacetate + H+ + Nicotinamide adenine dinucleotide - reduced | cytosol | 1.1.1.30 | k141_37_66 or k141_48_31 | -
Butyrate kinase | ATP + Butyrate (n-C4:0) <=> ADP + Butanoyl phosphate | cytosol | 2.7.2.7 | k141_14_59 | -
Phosphate butyryltransferase | Butanoyl-CoA + Phosphate <=> Butanoyl phosphate + Coenzyme A | cytosol | 2.3.1.19 | k141_14_60 | -
HCO3 equilibration reaction | CO2 + H2O <=> H+ + Bicarbonate | cytosol | 4.2.1.1 | k141_28_62 (can also be spontaneous) | -
SSAH | 2 H+ + Nicotinamide adenine dinucleotide - reduced + Succinic semialdehyde <=> 4-hydroxybutyrate + Nicotinamide adenine dinucleotide | cytosol | - | - | -
A4HBCT | Acetyl-CoA + 4-hydroxybutyrate => 4-Hydroxybutanoyl-CoA + Acetate + H+ | cytosol | - | k141_22_4 | -
4-hydroxybutanoyl-CoA dehydratase | 4-Hydroxybutanoyl-CoA => H2O + Vinylacetyl-CoA | cytosol | - | - | -
T2ECR | Crotonoyl-CoA + H+ + Nicotinamide adenine dinucleotide phosphate - reduced => Butanoyl-CoA + Nicotinamide adenine dinucleotide phosphate | cytosol | - | k141_48_115 | -
BNOCA | Butanoyl-CoA + H+ + Nicotinamide adenine dinucleotide phosphate - reduced => Butanal + Coenzyme A + Nicotinamide adenine dinucleotide phosphate | cytosol | - | k141_1_87 or k141_37_256 | -
Butyryl-coA reductase (NADH) | Butanoyl-CoA + H+ + Nicotinamide adenine dinucleotide - reduced => Butanal + Coenzyme A + Nicotinamide adenine dinucleotide | cytosol | 1.2.1.10, 1.2.1.57, 1.2.1.87 | k141_1_87 or k141_37_256 | -
Acetoin dehydrogenase | R Acetoin + Nicotinamide adenine dinucleotide => Diacetyl + H+ + Nicotinamide adenine dinucleotide - reduced | cytosol | 1.1.1.303 | - | -
ACTD_1 | Diacetyl + Nicotinamide adenine dinucleotide - reduced + H+ => R Acetoin + Nicotinamide adenine dinucleotide | cytosol | - | k141_39_57 | -
SAOR | Diacetyl + Nicotinamide adenine dinucleotide - reduced + H+ => S-acetoin + Nicotinamide adenine dinucleotide | cytosol | - | k141_39_57 | -